L-homoserine biosynthesis in an organism or community that the file does not name
Subsystem of GCA_001314995.1 (dienerlab/2026_strain_course), a genome-scale metabolic model of an organism or community that the file does not name. It holds 4 reactions and 3 genes.

1. ATP:L-aspartate 4-phosphotransferase, EC 2.7.2.4
   ATP + L-Aspartate <=> ADP + 4-Phospho-L-aspartate  (cytosol)
   Genes: CP012938_1_1384 or CP012938_1_2342

2. L-Aspartate-4-semialdehyde:NADP+ oxidoreductase (phosphorylating), EC 1.2.1.11
   Phosphate + NADP + L-Aspartate4-semialdehyde <=> H+ + NADPH + 4-Phospho-L-aspartate  (cytosol)
   Genes: CP012938_1_3699

3. L-Homoserine:NAD+ oxidoreductase, EC 1.1.1.3
   H+ + NADH + L-Aspartate4-semialdehyde => NAD + L-Homoserine  (cytosol)
   Genes: CP012938_1_2342

4. L-Homoserine:NADP+ oxidoreductase, EC 1.1.1.3
   H+ + NADPH + L-Aspartate4-semialdehyde => NADP + L-Homoserine  (cytosol)
   Genes: CP012938_1_2342